Cardiolipin Biosynthesis CL(13:0/i-13:0/i-16:0/a-21:0) (SMP0197301)

Organism: Homo sapiens
Category: Metabolite Pathway / Metabolic

Description
Cardiolipin (CL) is an important component of the inner mitochondrial membrane where it constitutes about 20% of the total lipid composition. It is essential for the optimal function of numerous enzymes that are involved in mitochondrial energy metabolism (Wikipedia). Cardiolipin biosynthesis occurs mainly in the mitochondria, but there also exists an alternative synthesis route for CDP-diacylglycerol that takes place in the endoplasmic reticulum. This second route may supplement this pathway. All membrane-localized enzymes are coloured dark green in the image. First, dihydroxyacetone phosphate (or glycerone phosphate) from glycolysis is used by the cytosolic enzyme glycerol-3-phosphate dehydrogenase [NAD(+)] to synthesize sn-glycerol 3-phosphate. Second, the mitochondrial outer membrane enzyme glycerol-3-phosphate acyltransferase esterifies an acyl-group to the sn-1 position of sn-glycerol 3-phosphate to form 1-acyl-sn-glycerol 3-phosphate (lysophosphatidic acid or LPA). Third, the enzyme 1-acyl-sn-glycerol-3-phosphate acyltransferase converts LPA into phosphatidic acid (PA or 1,2-diacyl-sn-glycerol 3-phosphate) by esterifying an acyl-group to the sn-2 position of the glycerol backbone. PA is then transferred to the inner mitochondrial membrane to continue cardiolipin synthesis. Fourth, magnesium-dependent phosphatidate cytidylyltransferase catalyzes the conversion of PA into CDP-diacylglycerol. Fifth, CDP-diacylglycerol--glycerol-3-phosphate 3-phosphatidyltransferase synthesizes phosphatidylglycerophosphate (PGP). Sixth, phosphatidylglycerophosphatase and protein-tyrosine phosphatase dephosphorylates PGP to form phosphatidylglycerol (PG). Last, cardiolipin synthase catalyzes the synthesis of cardiolipin by transferring a phosphatidyl group from a second CDP-diacylglycerol to PG. It requires a divalent metal cation cofactor.

Reactions among these elements
1. Dihydroxyacetone phosphate + NADH => Glycerol 3-phosphate + NAD; catalyst: Glycerol-3-phosphate dehydrogenase [NAD(+)], cytoplasmic (GPD1)

Proteins
Glycerol-3-phosphate dehydrogenase [NAD(+)], cytoplasmic (GPD1, P21695); 1-Acyl-sn-glycerol-3-phosphate acyltransferase epsilon (AGPAT5, Q9NUQ2); Phosphatidate cytidylyltransferase 2 (CDS2, O95674); CDP-diacylglycerol--glycerol-3-phosphate 3-phosphatidyltransferase, mitochondrial (PGS1, Q32NB8); Phosphatidylglycerophosphatase and protein-tyrosine phosphatase 1 (PTPMT1, Q8WUK0); Cardiolipin synthase (CRLS1, Q9UJA2); Glycerol-3-phosphate acyltransferase

Genes in the diagram
GPAM

Metabolites
CDP-DG(i-16:0/a-21:0); Coenzyme A; Cytidine monophosphate; Cytidine triphosphate; Dihydroxyacetone phosphate; Glycerol 3-phosphate; Hydrogen Ion; Isotridecanoyl-CoA; NAD; NADH; PG(16:0/16:0); Phosphate; Pyrophosphate; Tridecanoyl-CoA; Water

References
PMID 16678169, PMID 21173190, PMID 22409430, PMID 16460752, PMID 24549054, PMID 7772607, PMID 14702039, PMID 17974005